One subsystem of GCF_001421905 (apachecolab/GEM-Generation-Pipeline), a genome-scale metabolic model of an organism or community that the file does not name: 3 reactions and 2 genes.
The model file names no subsystems; reactions are grouped by the subsystem or pathway that their identifiers have in BiGG, VMH, KEGG or MetaCyc, so a group may be only a fragment of its pathway.

1. Menauinol oxidase  72 protons
   4 H+ [cytosol] + Menaquinol 7 [cytosol] + 0.5 O2 [cytosol] -> H2O [cytosol] + 4 H+ [extracellular space] + Menaquinone 7 [cytosol]
   Genes: WP_056147649.1
   MetaNetX MNXR97038

2. FMN reductase  NADPH dependent
   FMN C17H19N4O9P + H+ + NADPH -> Flavin mononucleotide reduced C17H21N4O9P + NADP+  (cytosol)
   MetaNetX MNXR99608

3. Nitrate reductase
   2 H+ [cytosol] + Menaquinol 7 [cytosol] + Nitrate [cytosol] -> H2O [cytosol] + 2 H+ [extracellular space] + Menaquinone 7 [cytosol] + Nitrite [cytosol]
   Genes: WP_229204907.1
   MetaNetX MNXR102059

Subsystem: Membrane bioenergetics